KBase model GCF_000253395.1: Transport, Inner Membrane
Organism: Streptococcus thermophilus JIM 8232
23 reactions and 30 genes.
The model file names no subsystems; reactions are grouped by the subsystem or pathway that their identifiers have in BiGG, VMH, KEGG or MetaCyc, so a group may be only a fragment of its pathway.

1. Urea transport via facilitate diffusion
   Urea [extracellular space] ⇌ Urea [cytosol]
   Genes: STH8232_RS01655

2. D-glucosamine transport via PEP:Pyr PTS
   Phosphoenolpyruvate [cytosol] + GLUM [extracellular space] ⇌ Pyruvate [cytosol] + D-Glucosamine phosphate [cytosol]
   Genes: STH8232_RS06435

3. D-fructose transport via PEP:Pyr PTS
   Phosphoenolpyruvate [cytosol] + D-Fructose [extracellular space] ⇌ Pyruvate [cytosol] + D-fructose-1-phosphate [cytosol]
   Genes: STH8232_RS06435 and STH8232_RS02265

4. mannitol transport via PEP:Pyr PTS
   Phosphoenolpyruvate [cytosol] + D-Mannitol [extracellular space] ⇌ Pyruvate [cytosol] + D-mannitol-1-phosphate [cytosol]
   Genes: STH8232_RS06435

5. maltose transport via PEP:Pyr PTS
   Phosphoenolpyruvate [cytosol] + Maltose [extracellular space] ⇌ Pyruvate [cytosol] + maltose-6-phosphate [cytosol]
   Genes: STH8232_RS01260 and STH8232_RS06435

6. sucrose transport via PEP:Pyr PTS
   Phosphoenolpyruvate [cytosol] + Sucrose [extracellular space] ⇌ Pyruvate [cytosol] + 6-Phosphosucrose [cytosol]
   Genes: STH8232_RS08580 and STH8232_RS06435

7. Galactitol transport via PEP:Pyr PTS
   Phosphoenolpyruvate [cytosol] + Dulcose [extracellular space] ⇌ Pyruvate [cytosol] + Galactitol 1-phosphate [cytosol]
   Genes: STH8232_RS06435

8. N-Acetyl-D-glucosamine transport via PEP:Pyr PTS
   Phosphoenolpyruvate [cytosol] + N-Acetyl-D-glucosamine [extracellular space] ⇌ Pyruvate [cytosol] + N-Acetyl-D-glucosamine 6-phosphate [cytosol]
   Genes: STH8232_RS06435

9. arbutin transport via PEP:Pyr PTS
   Phosphoenolpyruvate [cytosol] + Ursin [extracellular space] ⇌ Pyruvate [cytosol] + Arbutin-6P [cytosol]
   Genes: STH8232_RS06435

10. D-sorbitol transport via PEP:Pyr PTS
   Phosphoenolpyruvate [cytosol] + Sorbitol [extracellular space] ⇌ Pyruvate [cytosol] + Sorbitol 6-phosphate [cytosol]
   Genes: STH8232_RS06435

11. D-mannose transport via PEP:Pyr PTS
   Phosphoenolpyruvate [cytosol] + D-Mannose [extracellular space] ⇌ Pyruvate [cytosol] + D-mannose-6-phosphate [cytosol]
   Genes: STH8232_RS01875 or (STH8232_RS01885 and STH8232_RS01880 and STH8232_RS06435)

12. D-glucose transport via PEP:Pyr PTS
   D-Glucose [extracellular space] + Phosphoenolpyruvate [cytosol] ⇌ Pyruvate [cytosol] + D-glucose-6-phosphate [cytosol]
   Genes: STH8232_RS06435 or STH8232_RS01260

13. trehalose transport via PEP:Pyr PTS
   Phosphoenolpyruvate [cytosol] + TRHL [extracellular space] ⇌ Pyruvate [cytosol] + Trehalose 6-phosphate [cytosol]
   Genes: STH8232_RS09350 and STH8232_RS06435

14. nonpolar-amino-acid-transporting ATPase, EC 3.6.3.22
   H2O [cytosol] + ATP [cytosol] + L-Leucine [extracellular space] → ADP [cytosol] + Phosphate [cytosol] + H+ [cytosol] + L-Leucine [cytosol]
   Genes: STH8232_RS02040 or STH8232_RS02030 or STH8232_RS02035 or STH8232_RS02025 or STH8232_RS02020

15. nonpolar-amino-acid-transporting ATPase, EC 3.6.3.22
   H2O [cytosol] + ATP [cytosol] + L-Methionine [extracellular space] → ADP [cytosol] + Phosphate [cytosol] + L-Methionine [cytosol] + H+ [cytosol]
   Genes: STH8232_RS01740 and STH8232_RS08105 and STH8232_RS01755

16. spermidine transport via ABC system, EC 3.6.3.31
   H2O [cytosol] + ATP [cytosol] + Spermidine [extracellular space] → ADP [cytosol] + Phosphate [cytosol] + H+ [cytosol] + Spermidine [cytosol]
   Genes: STH8232_RS07580 and STH8232_RS07585 and STH8232_RS07590 and STH8232_RS04350 and STH8232_RS04345 and STH8232_RS07595

17. D-methionine transport via ABC system, EC 7.4.2.j
   H2O [cytosol] + ATP [cytosol] + D-Methionine [extracellular space] → ADP [cytosol] + Phosphate [cytosol] + H+ [cytosol] + D-Methionine [cytosol]
   Genes: STH8232_RS01740 and STH8232_RS08105 and STH8232_RS01755

18. putrescine transport via ABC system, EC 3.6.3.31
   H2O [cytosol] + ATP [cytosol] + Putrescine [extracellular space] → ADP [cytosol] + Phosphate [cytosol] + H+ [cytosol] + Putrescine [cytosol]
   Genes: STH8232_RS07580 and STH8232_RS07585 and STH8232_RS07590 and STH8232_RS04350 and STH8232_RS04345 and STH8232_RS07595

19. ATP phosphohydrolase (polar-amino-acid-importing), EC 3.6.3.21
   H2O [cytosol] + ATP [cytosol] + L-Cysteine [extracellular space] → ADP [cytosol] + Phosphate [cytosol] + H+ [cytosol] + L-Cysteine [cytosol]
   Genes: STH8232_RS08210 and STH8232_RS01735

20. manganese transport in via proton symport, EC 2.A.55.-.-
   Mn2+ [extracellular space] + H+ [extracellular space] → Mn2+ [cytosol] + H+ [cytosol]
   Genes: STH8232_RS03845

21. nonpolar-amino-acid-transporting ATPase, EC 3.6.3.22
   H2O [cytosol] + ATP [cytosol] + L-Isoleucine [extracellular space] → ADP [cytosol] + Phosphate [cytosol] + H+ [cytosol] + L-Isoleucine [cytosol]
   Genes: STH8232_RS02040 or STH8232_RS02030 or STH8232_RS02035 or STH8232_RS02025

22. ATP phosphohydrolase (polar-amino-acid-importing), EC 3.6.3.21, 7.4.2.1
   H2O [cytosol] + ATP [cytosol] + L-Glutamine [extracellular space] → ADP [cytosol] + Phosphate [cytosol] + L-Glutamine [cytosol] + H+ [cytosol]
   Genes: STH8232_RS07445 and STH8232_RS07850 and STH8232_RS03490 and STH8232_RS07440

23. nonpolar-amino-acid-transporting ATPase, EC 3.6.3.22
   H2O [cytosol] + ATP [cytosol] + L-Valine [extracellular space] → ADP [cytosol] + Phosphate [cytosol] + H+ [cytosol] + L-Valine [cytosol]
   Genes: STH8232_RS02040 or STH8232_RS02030 or STH8232_RS02035 or STH8232_RS02025

Genes: STH8232_RS01655, STH8232_RS06435, STH8232_RS02265, STH8232_RS02040, STH8232_RS02030, STH8232_RS02035, STH8232_RS02025, STH8232_RS02020, STH8232_RS01260, STH8232_RS01740, STH8232_RS08105, STH8232_RS01755, STH8232_RS08580, STH8232_RS07580, STH8232_RS07585, STH8232_RS07590, STH8232_RS04350, STH8232_RS04345, STH8232_RS07595, STH8232_RS08210, STH8232_RS01735, STH8232_RS01875, STH8232_RS01885, STH8232_RS01880, STH8232_RS03845, STH8232_RS09350, STH8232_RS07445, STH8232_RS07850, STH8232_RS03490, STH8232_RS07440